1284686.3 (emmamglass/ProbioticsAndWomensHealth): Exchange and demand reactions
Organism: Anaerococcus lactolyticus S7-1-13
51 reactions.

Boundary reactions, extracellular, both ways: Nitrate; Adenosine; BIOT; H2CO3; Riboflavin; Fe2+; L-Tryptophan; Mg; Cl-; Pyridoxol; L-Cysteine; L-Leucine; L-Methionine; L-Histidine; Citrulline; Trithionate; Thyminose; Na+; Co2+; L-Proline; Thiamin; L-Threonine; Nicotinamide; Ca2+; Phosphate; K+; Deoxycytidine; Mn2+; Folate; L-Valine; Inosine; L-Phenylalanine; L-Tyrosine; PAN; H2O; H+; Nitrite; Menaquinol 8; D-mannose-6-phosphate; L-Alanine; L-Arginine; L-Asparagine; L-Aspartate; L-Glutamine; L-Glutamate; Glycine; L-Isoleucine; L-Lysine; L-Serine; D-Glucose.
Boundary reactions, cytosol, leaves the system: Biomass.